Model Exported from COBRA Toolbox (emilpaulitz/PCM): MetaCyc:L-phenylalanine biosynthesis II
Organism: Arabidopsis thaliana
3 reactions and 5 genes.

- Chorismate <-> Prephenate in the chloroplast. Chorismate pyruvatemutase (EC 5.4.99.5), encoded by LOC104419402.
- Oxaloacetate + Arogenate <-> Aspartate + Prephenate in the chloroplast. L-arogenate:2-oxoglutarate aminotransferase (EC 2.6.1.57, 2.6.1.78), encoded by AAT. Imported from aragem model, gpr from Uniprot
- H+, proton + Arogenate -> H2O, water + CO2, carbon dioxide + Phenylalanine in the chloroplast. AGN dehydratase (EC 4.2.1.91), encoded by LOC104421260 or LOC104421693 or LOC104434014.

Genes: LOC104419402, LOC104421260, LOC104421693, LOC104434014, AAT